Pathway: Ubiquinone and other terpenoid-quinone biosynthesis - Microbulbifer sp. SH-1
KEGG pathway micl00130
Organism: Microbulbifer sp. SH-1 (Prokaryotes > Bacteria > other Gammaproteobacteria > Microbulbifer)
Projected from a reference pathway through KEGG orthologs, so not all of it need apply to this organism.
Only part of this genome's gene assignments is listed here.
Class: Metabolism > Metabolism of cofactors and vitamins

[Reactions]
* 1,4-Dihydroxy-2-naphthoyl-CoA => 1,4-Dihydroxy-2-naphthoate. 1,4-Dihydroxy-2-naphthoyl-CoA + H2O <=> 1,4-Dihydroxy-2-naphthoate + CoA (R07262, EC 3.1.2.28). Catalysed by 1,4-dihydroxy-2-naphthoyl-CoA hydrolase: GNX18_10500.
* 2-Methoxy-6-all-trans-polyprenyl-1,4-benzoquinol => 5-Methoxy-2-methyl-3-(all-trans-polyprenyl)benzene-1,4-diol. S-Adenosyl-L-methionine + 2-Methoxy-6-all-trans-polyprenyl-1,4-benzoquinol <=> S-Adenosyl-L-homocysteine + 5-Methoxy-2-methyl-3-(all-trans-polyprenyl)benzene-1,4-diol (R09737, EC 2.1.1.201). Catalysed by demethylmenaquinone methyltransferase / 2-methoxy-6-polyprenyl-1,4-benzoquinol methylase: ubiE (GNX18_14555).
* Demethylmenaquinol => Menaquinol. Demethylmenaquinol + S-Adenosyl-L-methionine <=> Menaquinol + S-Adenosyl-L-homocysteine (R09736, EC 2.1.1.163). Catalysed by demethylmenaquinone methyltransferase / 2-methoxy-6-polyprenyl-1,4-benzoquinol methylase: ubiE.
* 4-Hydroxy-3-polyprenylbenzoate => 2-Polyprenylphenol. 2-Polyprenylphenol + CO2 <=> 4-Hydroxy-3-polyprenylbenzoate (R04985, EC 4.1.1.98). Catalysed by 4-hydroxy-3-polyprenylbenzoate decarboxylase: ubiD (GNX18_12685).
* 2-Polyprenyl-6-hydroxyphenol => 2-Polyprenyl-6-methoxyphenol. 2-Polyprenyl-6-hydroxyphenol + S-Adenosyl-L-methionine <=> 2-Polyprenyl-6-methoxyphenol + S-Adenosyl-L-homocysteine (R08769, EC 2.1.1.222). Catalysed by 2-polyprenyl-6-hydroxyphenyl methylase / 3-demethylubiquinone-9 3-methyltransferase: ubiG (GNX18_03500).
* 3-Demethylubiquinol => Ubiquinol. S-Adenosyl-L-methionine + 3-Demethylubiquinol <=> S-Adenosyl-L-homocysteine + Ubiquinol (R12657, EC 2.1.1.64). Catalysed by 2-polyprenyl-6-hydroxyphenyl methylase / 3-demethylubiquinone-9 3-methyltransferase: ubiG.
* Phylloquinone => Phylloquinol. Phylloquinone + NADH + H+ <=> Phylloquinol + NAD+ (R03816, EC 1.6.5.2). Catalysed by NAD(P)H dehydrogenase (quinone): wrbA (GNX18_01800).
* Menaquinone => Menaquinol. Menaquinone + H+ + NADH <=> Menaquinol + NAD+ (R02964, EC 1.6.5.2). Catalysed by NAD(P)H dehydrogenase (quinone): wrbA.
* 4-Hydroxybenzoyl-CoA => 4-Hydroxybenzoate. 4-Hydroxybenzoyl-CoA + H2O <=> 4-Hydroxybenzoate + CoA (R01301, EC 3.1.2.23). Catalysed by 4-hydroxybenzoyl-CoA thioesterase: ybgC (GNX18_18915).
* 2-Polyprenyl-6-methoxy-1,4-benzoquinone + S-Adenosyl-L-methionine <=> 2-Polyprenyl-3-methyl-6-methoxy-1,4-benzoquinone + S-Adenosyl-L-homocysteine (R08774). Catalysed by demethylmenaquinone methyltransferase / 2-methoxy-6-polyprenyl-1,4-benzoquinol methylase: ubiE.

[Modules complete in this genome]
* Ubiquinone biosynthesis, prokaryotes, chorismate (+ polyprenyl-PP) => ubiquinol (M00117)
